KBase model GCF_001693675.1: beta-Alanine metabolism
Organism: Streptomyces clavuligerus
6 reactions and 23 genes.
The model file names no subsystems; reactions are grouped by the subsystem or pathway that their identifiers have in BiGG, VMH, KEGG or MetaCyc, so a group may be only a fragment of its pathway.

- NAD + CoA + 3-Oxopropanoate ⇌ NADH + CO2 + Acetyl-CoA in the cytosol. 3-Oxopropanoate:NAD+ oxidoreductase (decarboxylating, CoA-acetylating) (EC 1.2.1.18, 1.2.1.27), encoded by BB341_RS18845 or BB341_RS28860.
- L-Alanine + 3-Oxopropanoate ⇌ Pyruvate + beta-Alanine in the cytosol. L-Alanine:3-oxopropanoate aminotransferase (EC 2.6.1.18), encoded by BB341_RS04155 and BB341_RS13970 and BB341_RS06080.
- NADH + 2 H+ + beta-Alanine ⇌ H2O + NAD + 3-Aminopropanal in the cytosol. 3-aminopropanal:NAD+ oxidoreductase (EC 1.2.1.-, 1.2.1.19, 1.2.1.3), encoded by BB341_RS11285 and BB341_RS12235 and BB341_RS20450 and BB341_RS09630 and BB341_RS20445 and BB341_RS10145 and BB341_RS09625 and BB341_RS00205.
- ATP + beta-Alanine + Pantoate → PPi + AMP + 2 H+ + PAN in the cytosol. (R)-Pantoate:beta-alanine ligase (AMP-forming) (EC 6.3.2.1), encoded by BB341_RS16445.
- 3-Hydroxypropanoyl-CoA ⇌ H2O + Acrylyl-CoA in the cytosol. 3-Hydroxypropionyl-CoA hydro-lyase (EC 4.2.1.116, 4.2.1.17), encoded by BB341_RS22745 and BB341_RS11440 and BB341_RS02890 and BB341_RS26945 and BB341_RS04840 and BB341_RS08735 and BB341_RS04710 and BB341_RS07030.
- L-Aspartate + H+ → CO2 + beta-Alanine in the cytosol. L-aspartate 1-carboxy-lyase (beta-alanine-forming) (EC 4.1.1.11, 4.1.1.15), encoded by BB341_RS01925.